AGORA2 Escherichia coli 1827 70: genome-scale metabolic model of Escherichia coli 1827 70 (version 2.01)
AGORA2 reconstructs the metabolism of human-associated microbes: drafts from KBase/ModelSEED refined with the DEMETER pipeline (Heinken et al. 2023, PMID 36658342).

The model has 3522 reactions, 3080 metabolites and 1300 genes. Metabolites by compartment: cytosol 1966, extracellular space 557, periplasm 557.

Subsystems (reactions, genes):
- Transport, periplasmatic: 1141, 0
- Exchange/demand reaction: 578, 109
- Glycerophospholipid metabolism: 202, 66
- Drug metabolism: 184, 3
- Fatty acid synthesis: 131, 12
- Nucleotide interconversion: 76, 66
- Arginine and proline metabolism: 43, 58
- Cell wall biosynthesis: 40, 36
- Reactions with no subsystem: 39, 15
- Glycolysis/gluconeogenesis: 38, 66
- Phenylalanine metabolism: 34, 39
- Xenobiotics metabolism: 34, 38
- Valine, leucine, and isoleucine metabolism: 31, 33
- Pyruvate metabolism: 31, 61
- Pentose and glucuronate interconversions: 30, 47
- Lipopolysaccharide biosynthesis: 30, 25
- Methionine and cysteine metabolism: 29, 37
- Folate metabolism: 29, 33
- Ubiquinone and other terpenoid-quinone biosynthesis: 28, 20
- Fructose and mannose metabolism: 26, 45
- Citric acid cycle: 25, 38
- Pentose phosphate pathway: 25, 35
- Flavonoid, isoflavonoid, and polyphenol metabolism: 24, 19
- Pyrimidine synthesis: 23, 22
- Glycine, serine, alanine, and threonine metabolism: 22, 40
- Starch and sucrose metabolism: 22, 27
- Lysine metabolism: 21, 23
- Fatty acid oxidation: 21, 18
- Vitamin B12 metabolism: 21, 14
- Glyoxylate and dicarboxylate metabolism: 20, 39
- NAD metabolism: 20, 23
- Biotin metabolism: 19, 12
- Terpenoid backbone biosynthesis: 19, 17
- Tryptophan metabolism: 18, 23
- Peptide metabolism: 18, 9
- Propanoate metabolism: 17, 29
- Purine catabolism: 16, 20
- Aminosugar metabolism: 16, 25
- Histidine metabolism: 16, 17
- Vitamin B6 metabolism: 15, 19
- Miscellaneous: 15, 29
- Thiamine metabolism: 15, 21
- Vitamin B2 metabolism: 15, 17
- Galactose metabolism: 14, 19
- Purine synthesis: 13, 13
- CoA synthesis: 12, 12
- Pyrimidine catabolism: 12, 17
- Glutamate metabolism: 12, 20
- Sulfur metabolism: 12, 18
- Alanine and aspartate metabolism: 12, 18
- Tyrosine metabolism: 10, 21
- Glutathione metabolism: 10, 20
- Butanoate metabolism: 9, 10
- Heme synthesis: 9, 11
- Beta-alanine metabolism: 8, 15
- Urea cycle: 8, 14
- Inositol phosphate metabolism: 8, 8
- Plant polysaccharide degradation: 7, 6
- Nitrogen metabolism: 7, 6
- Bile acid metabolism: 6, 2
- Nucleotide sugar metabolism: 6, 12
- Sphingolipid metabolism: 6, 5
- Vitamin A metabolism: 6, 13
- Ascorbate and aldarate metabolism: 5, 9
- Methane metabolism: 5, 6
- N-glycan degradation: 5, 6
- Others: 5, 7
- Benzoate degradation: 4, 3
- Nucleotide salvage pathway: 4, 6
- Phenylpropanoid biosynthesis: 4, 2
- Cholesterol metabolism: 4, 3
- Squalene and cholesterol synthesis: 4, 6
- O-glycan degradation: 4, 1
- Geraniol degradation: 4, 8
- Fluorobenzoate degradation: 3, 1
- Aminobenzoate degradation: 3, 3
- Tetrahydrobiopterin metabolism: 3, 2
- Primary amine metabolism: 3, 4
- Fatty acid biosynthesis: 3, 2
- ROS detoxification: 3, 7
- Unassigned: 3, 6
- Zeatin biosynthesis: 2, 2
- Toluene degradation: 2, 3
- Heparan sulfate degradation: 2, 2
- Atrazine degradation: 2, 2
- Oxidative phosphorylation: 2, 4
- Steroid metabolism: 2, 4
- Biosynthesis of siderophore group nonribosomal peptides: 2, 3
- Polyketide sugar unit biosynthesis: 2, 2
- Diterpenoid biosynthesis: 2, 1
- tRNA Charging: 2, 3
- Bile acid synthesis: 2, 11
- Taurine and hypotaurine metabolism: 2, 5
- Histone phosphorylation: 2, 4
- Limonene and pinene degradation: 2, 2
- Naphthalene degradation: 2, 4
- CoA catabolism: 2, 3
- Isoquinoline alkaloid biosynthesis: 2, 2
- Selenoamino acid metabolism: 2, 4
- Carbon fixation pathways in prokaryotes: 1, 4
- Glycine, serine and threonine metabolism: 1, 2
- Ether lipid metabolism: 1, 1
- Transport, extracellular: 1, 0
- C5-branched dibasic acid metabolism: 1, 3
- Nicotine degradation: 1, 1
- Glycosphingolipid metabolism: 1, 2
- Arachidonic acid metabolism: 1, 2
- D-Arginine and D-ornithine metabolism: 1, 2
- Oxalate metabolism: 1, 1
- Cyanoamino acid metabolism: 1, 2
- Lipoate metabolism: 1, 1
- Carbon fixation in photosynthetic organisms: 1, 1